# De Novo Triacylglycerol Biosynthesis TG(20:1(11Z)/16:0/22:6(4Z,7Z,10Z,13Z,16Z,19Z)) (SMP0022613, PW023488)

Organism: Homo sapiens
Category: Metabolite Pathway / Metabolic

## Description
A triglyceride (TG, triacylglycerol, TAG, or triacylglyceride) is an ester derived from glycerol and three fatty acids. Triglycerides are the main constituents of body fat in humans and other animals, as well as vegetable fat. They are also present in the blood to enable the bidirectional transference of adipose fat and blood glucose from the liver, and are a major component of human skin oils. (Wikipedia) De novo biosynthesis of triglycerides is also known as the phosphatidic acid pathway, and it is mainly associated with the liver and adipose tissue. All membrane-localized enzymes are coloured dark green in the image. First, dihydroxyacetone phosphate (or glycerone phosphate) from glycolysis is used by the cytosolic enzyme glycerol-3-phosphate dehydrogenase [NAD(+)] to synthesize sn-glycerol 3-phosphate. Second, the mitochondrial outer membrane enzyme glycerol-3-phosphate acyltransferase esterifies an acyl-group to the sn-1 position of sn-glycerol 3-phosphate to form 1-acyl-sn-glycerol 3-phosphate (lysophosphatidic acid or LPA). The next three steps are localized to the endoplasmic reticulum membrane. The enzyme 1-acyl-sn-glycerol-3-phosphate acyltransferase converts LPA into phosphatidic acid (1,2-diacyl-sn-glycerol 3-phosphate) by esterifying an acyl-group to the sn-2 position of the glycerol backbone. Next, magnesium-dependent phosphatidate phosphatase catalyzes the conversion of phosphatidic acid into diacylglycerol. Last, the enzyme diacylglycerol O-acyltransferase synthesizes triacylglycerol from diacylglycerol and a fatty acyl-CoA.

## Reactions and transport
1. NADH + Dihydroxyacetone phosphate + Hydrogen Ion => NAD + Glycerol 3-phosphate; enzyme: Glycerol-3-phosphate dehydrogenase [NAD(+)], cytoplasmic (GPD1)
2. Gondoyl-CoA + Glycerol 3-phosphate => Coenzyme A + LPA(20:1(11Z)/0:0); enzyme: Glycerol-3-phosphate acyltransferase 1, mitochondrial (GPAM)
3. LPA(20:1(11Z)/0:0) + Palmityl-CoA => Coenzyme A + PA(20:1(11Z)/16:0); enzyme: 1-acyl-sn-glycerol-3-phosphate acyltransferase alpha (AGPAT1)
4. Water + PA(20:1(11Z)/16:0) => DG(20:1(11Z)/16:0/0:0) + Phosphate; enzyme: Phosphatidate phosphatase LPIN1 (LPIN1)
5. Docosahexaenoyl-CoA + DG(20:1(11Z)/16:0/0:0) => Coenzyme A + TG(20:1(11Z)/16:0/22:6(4Z,7Z,10Z,13Z,16Z,19Z)); enzyme: Diacylglycerol O-acyltransferase 1 (DGAT1)

## Linked pathways
Glycolysis via Dihydroxyacetone phosphate

## Proteins
Glycerol-3-phosphate acyltransferase 1, mitochondrial (GPAM, Q9HCL2); Glycerol-3-phosphate dehydrogenase [NAD(+)], cytoplasmic (GPD1, P21695); 1-acyl-sn-glycerol-3-phosphate acyltransferase alpha (AGPAT1, Q99943); Diacylglycerol O-acyltransferase 1 (DGAT1, O75907); Phosphatidate phosphatase LPIN1 (LPIN1, Q14693)

## Metabolites
Coenzyme A; DG(20:1(11Z)/16:0/0:0); Dihydroxyacetone phosphate; Docosahexaenoyl-CoA; Glycerol 3-phosphate; Gondoyl-CoA; Hydrogen Ion; LPA(20:1(11Z)/0:0); NAD; NADH; PA(20:1(11Z)/16:0); Palmityl-CoA; Phosphate; TG(20:1(11Z)/16:0/22:6(4Z,7Z,10Z,13Z,16Z,19Z)); Water

## References
PMID 18238778, PMID 21873652, PMID 16214399, PMID 8944226, PMID 24549054, PMID 7772607, PMID 14702039, PMID 17974005